E. coli iJR904 (bioasp/meneco-pp): Transport, Outer Membrane
Organism: an organism or community that the file does not name
31 reactions.
The model file names no subsystems; reactions are grouped by the subsystem or pathway that their identifiers have in BiGG, VMH, KEGG or MetaCyc, so a group may be only a fragment of its pathway.

reaction | equation | compartment | EC | gene rule | PMID
1,4-alpha-D-glucan transport via diffusion (extracellular to periplasm) irreversible | 1,4-alpha-D-glucan [extraorganism] -> 1,4-alpha-D-glucan [periplasm] | several | 2.4.1.161 | - | -
N-acetylneuraminate transport via diffusion (extracellular to periplasm) | N-Acetylneuraminate [extraorganism] <-> N-Acetylneuraminate [periplasm] | several | - | - | -
Adenosine transport via diffusion (extracellular to periplasm) | Adenosine [extraorganism] <-> Adenosine [periplasm] | several | - | - | -
Adenosylcobalimin transport via ton system (extermal) | Adenosylcobalamin [extraorganism] + H+ [periplasm] -> H+ [cytosol] + Adenosylcobalamin [periplasm] | several | - | - | -
Aerobactin transport via ton system (extracellular) | arbtn-fe3 [extraorganism] + H+ [periplasm] -> H+ [cytosol] + arbtn-fe3 [periplasm] | several | - | - | -
Cob(1)alamin transport via ton system (extermal) | Cob(I)alamin [extraorganism] + H+ [periplasm] -> Cob(I)alamin [periplasm] + H+ [cytosol] | several | - | - | -
Coprogen transport via ton system (extracellular) | Coprogen [extraorganism] + H+ [periplasm] -> H+ [cytosol] + Coprogen [periplasm] | several | - | - | -
Deoxycytidine transport via diffusion (extracellular to periplasm) | Deoxycytidine [extraorganism] <-> Deoxycytidine [periplasm] | several | - | - | -
Fatty acid (dodecanoate) transport via facilitated irreversible diffusion (extracellular to periplasm) | Dodecanoate (n-C12:0) [extraorganism] -> Dodecanoate (n-C12:0) [periplasm] | several | - | - | -
Deoxyuridine transport via diffusion (extracellular to periplasm) | Deoxyuridine [extraorganism] <-> Deoxyuridine [periplasm] | several | - | - | -
Ferric-dicitrate transport via ton system (extracellular) | Fe(III)dicitrate [extraorganism] + H+ [periplasm] -> Fe(III)dicitrate [periplasm] + H+ [cytosol] | several | - | - | -
Ferric 2,3-dihydroxybenzoylserine transport via ton system (extracellular) | Ferric 2,3-dihydroxybenzoylserine [extraorganism] + H+ [periplasm] -> H+ [cytosol] + Ferric 2,3-dihydroxybenzoylserine [periplasm] | several | - | - | -
Fe(III)hydroxamine transport via ton system (extracellular) | Fe(III)hydroxamate [extraorganism] + H+ [periplasm] -> H+ [cytosol] + Fe(III)hydroxamate [periplasm] | several | - | - | -
Ferrichrome transport via ton system (extracellular) | Ferrichrome [extraorganism] + H+ [periplasm] -> H+ [cytosol] + Ferrichrome [periplasm] | several | - | - | -
Fe-enterobactin transport via ton system (extracellular) | Fe-enterobactin [extraorganism] + H+ [periplasm] -> H+ [cytosol] + Fe-enterobactin [periplasm] | several | - | - | -
Ferroxamine transport via ton system (extracellular) | Generic ferrioxamine-Fe-III [extraorganism] + H+ [periplasm] -> H+ [cytosol] + Generic ferrioxamine-Fe-III [periplasm] | several | - | - | -
Guanine transport via diffusion (extracellular to periplasm) | Guanine [extraorganism] <-> Guanine [periplasm] | several | - | - | -
Hexadecanoate transport via facilitated irreversible diffusion (extracellular to periplasm) | Hexadecanoate (n-C16:0) [extraorganism] -> Hexadecanoate (n-C16:0) [periplasm] | several | - | - | -
Inosine transport via diffusion (extracellular to periplasm) | Inosine [extraorganism] <-> Inosine [periplasm] | several | - | - | -
KDO(2)-lipid IV A transport via vector (periplasm to extracellular) | KDO(2)-lipid IV(A) [periplasm] -> KDO(2)-lipid IV(A) [extraorganism] | several | - | - | -
Maltohexaose transport via diffusion (extracellular to periplasm) irreversible | Maltohexaose [extraorganism] -> Maltohexaose [periplasm] | several | - | - | -
MaltopentaoseMaltotriose transport via diffusion (extracellular to periplasm) irreversible | Maltopentaose [extraorganism] -> Maltopentaose [periplasm] | several | - | - | -
Maltotriose transport via diffusion (extracellular to periplasm) irreversible | Maltotriose C18H32O16 [extraorganism] -> Maltotriose C18H32O16 [periplasm] | several | - | - | -
MaltotetraoseMaltotriose transport via diffusion (extracellular to periplasm) irreversible | Maltotetraose [extraorganism] -> Maltotetraose [periplasm] | several | - | - | -
Myo-inositol phosphate transport via diffusion (extracellular to periplasm) | Myo-Inositol hexakisphosphate [extraorganism] -> Myo-Inositol hexakisphosphate [periplasm] | several | - | - | -
Octadecanoate transport via facilitated irreversible diffusion (extracellular to periplasm) | Octadecanoate (n-C18:0) [extraorganism] -> Octadecanoate (n-C18:0) [periplasm] | several | - | - | -
Octadecenoate (n-C18:1) transport via facilitated irreversible diffusion (extracellular to periplasm) | Octadecenoate (n-C18:1) [extraorganism] -> Octadecenoate (n-C18:1) [periplasm] | several | - | - | -
Protoheme transport irreversible out via diffusion (periplasm to extracellular) | Protoheme C34H30FeN4O4 [periplasm] -> Protoheme C34H30FeN4O4 [extraorganism] | several | - | - | -
Tetradecanoate transport via facilitated irreversible diffusion (extracellular to periplasm) | Tetradecanoate (n-C14:0) [extraorganism] -> Tetradecanoate (n-C14:0) [periplasm] | several | - | - | -
Tetradecenoate transport via facilitated irreversible diffusion (extracellular to periplasm) | Tetradecenoate (n-C14:1) [extraorganism] -> Tetradecenoate (n-C14:1) [periplasm] | several | - | - | -
Uridine transport via diffusion (extracellular to periplasm) | Uridine [extraorganism] <-> Uridine [periplasm] | several | - | - | -